Path2Models BMID000000140275: genome-scale metabolic model of Thiobacillus denitrificans (strain ATCC 25259)
Generated automatically from KEGG and MetaCyc with the SuBliMinaL Toolbox for the Path2Models project (PMID 24180668). The file also holds 1643 placeholder transport steps without genes, one for each metabolite, which are not listed.

The model has 1634 reactions, 3225 metabolites and 1249 genes. Metabolites by compartment: intracellular 1596, extracellular 1596, biomass 33.
The model assigns no subsystems; reactions are grouped by the KEGG pathway of their KEGG reaction, so a group may be only a fragment of its pathway. Arrows are two-way because the pipeline did not curate directions.

Subsystems (reactions, genes):
- Reactions with no subsystem: 652, 429
- Purine metabolism: 80, 101
- Pyrimidine metabolism: 59, 66
- Fatty acid biosynthesis: 45, 16
- Arginine and proline metabolism: 39, 46
- Glycolysis / Gluconeogenesis: 38, 47
- Amino sugar and nucleotide sugar metabolism: 38, 52
- Pyruvate metabolism: 36, 44
- Porphyrin and chlorophyll metabolism: 36, 48
- Glycine, serine and threonine metabolism: 30, 42
- Cysteine and methionine metabolism: 30, 28
- Phenylalanine, tyrosine and tryptophan biosynthesis: 29, 41
- Nitrogen metabolism: 28, 44
- Folate biosynthesis: 28, 29
- Methane metabolism: 27, 41
- Citrate cycle (TCA cycle): 26, 27
- Carbon fixation pathways in prokaryotes: 26, 40
- One carbon pool by folate: 26, 23
- Aminoacyl-tRNA biosynthesis: 26, 51
- Glyoxylate and dicarboxylate metabolism: 25, 36
- Alanine, aspartate and glutamate metabolism: 25, 42
- Valine, leucine and isoleucine biosynthesis: 24, 24
- Carbon fixation in photosynthetic organisms: 23, 40
- Glycerophospholipid metabolism: 22, 29
- Pentose phosphate pathway: 21, 35
- Ubiquinone and other terpenoid-quinone biosynthesis: 21, 21
- Pantothenate and CoA biosynthesis: 20, 32
- Starch and sucrose metabolism: 18, 27
- Histidine metabolism: 18, 26
- Lipopolysaccharide biosynthesis: 18, 28
- Biotin metabolism: 18, 16
- Glutathione metabolism: 17, 19
- Lysine biosynthesis: 16, 25
- Terpenoid backbone biosynthesis: 16, 21
- Fructose and mannose metabolism: 15, 21
- Nicotinate and nicotinamide metabolism: 15, 16
- Sulfur metabolism: 14, 26
- Peptidoglycan biosynthesis: 14, 20
- Phenylalanine metabolism: 14, 5
- Riboflavin metabolism: 13, 14
- Galactose metabolism: 12, 12
- Valine, leucine and isoleucine degradation: 12, 10
- Thiamine metabolism: 11, 11
- Biosynthesis of unsaturated fatty acids: 10, 10
- Butanoate metabolism: 10, 17
- Selenocompound metabolism: 8, 10
- Vitamin B6 metabolism: 8, 9
- Cyanoamino acid metabolism: 7, 12
- Streptomycin biosynthesis: 7, 12
- Propanoate metabolism: 6, 8
- Tyrosine metabolism: 6, 6
- Dioxin degradation: 6, 2
- D-Glutamine and D-glutamate metabolism: 6, 18
- Steroid degradation: 6, 0
- Fatty acid degradation: 5, 7
- Taurine and hypotaurine metabolism: 5, 10
- C5-Branched dibasic acid metabolism: 5, 13
- Benzoate degradation: 5, 3
- Tryptophan metabolism: 5, 3
- alpha-Linolenic acid metabolism: 5, 2
- Xylene degradation: 5, 3
- Chloroalkane and chloroalkene degradation: 5, 3
- Aminobenzoate degradation: 5, 3
- Inositol phosphate metabolism: 4, 6
- Lysine degradation: 4, 3
- Phosphonate and phosphinate metabolism: 4, 7
- Polyketide sugar unit biosynthesis: 4, 8
- Glycerolipid metabolism: 4, 8
- Ether lipid metabolism: 4, 1
- Lipoic acid metabolism: 4, 2
- Carotenoid biosynthesis: 4, 2
- Atrazine degradation: 4, 3
- Pentose and glucuronate interconversions: 3, 7
- Glucosinolate biosynthesis: 3, 3
- beta-Alanine metabolism: 3, 5
- D-Arginine and D-ornithine metabolism: 3, 1
- D-Alanine metabolism: 3, 6
- Linoleic acid metabolism: 3, 3
- Polycyclic aromatic hydrocarbon degradation: 3, 1
- Steroid biosynthesis: 3, 1
- Sesquiterpenoid and triterpenoid biosynthesis: 3, 1
- Ascorbate and aldarate metabolism: 2, 4
- Novobiocin biosynthesis: 2, 5
- Isoquinoline alkaloid biosynthesis: 2, 3
- Tropane, piperidine and pyridine alkaloid biosynthesis: 2, 3
- Butirosin and neomycin biosynthesis: 2, 2
- Arachidonic acid metabolism: 2, 3
- Toluene degradation: 2, 2
- Naphthalene degradation: 2, 1
- Nitrotoluene degradation: 2, 6
- Fatty acid elongation: 2, 3
- Retinol metabolism: 2, 1
- Chlorocyclohexane and chlorobenzene degradation: 1, 1
- Benzoxazinoid biosynthesis: 1, 4
- Biosynthesis of vancomycin group antibiotics: 1, 2
- Tetracycline biosynthesis: 1, 4
- Aflatoxin biosynthesis: 1, 4
- Zeatin biosynthesis: 1, 1
- N-Glycan biosynthesis: 1, 1
- Ethylbenzene degradation: 1, 1
- Biosynthesis of ansamycins: 1, 1
- Bisphenol degradation: 1, 1
- Styrene degradation: 1, 1
- Caprolactam degradation: 1, 0

Biomass reaction BIOMASS_REACTION: glycine + L-tyrosine zwitterion + L-aspartate(1-) + L-lysinium(1+) + L-threonine zwitterion + L-isoleucine zwitterion + L-leucine zwitterion + L-valine zwitterion + L-argininium(1+) + L-asparagine zwitterion + glutamate(1-) + L-glutamine zwitterion + L-proline + L-histidine zwitterion + L-alanine zwitterion + L-serine + L-cysteine zwitterion + L-methionine zwitterion + L-phenylalanine + L-tryptophan zwitterion + AMP + GMP(3-) + CMP + UMP(2-) + dAMP + dGMP(2-) + dCMP(2-) + dTMP + glycogen + ATP => ADP + phosphate + biomass